A KEGG organism pathway
Organism: Chryseoglobus sp. 28M-23 (Prokaryotes > Bacteria > Actinomycetota > Microcella)
Genes are placed on KEGG's reference pathway by orthology. The organism may not use every step.
Only part of this genome's gene assignments is listed here. (part 1 of 2)

[Reaction sequence 1]
(1) beta-D-Glucose 6-phosphate <=> D-Glucono-1,5-lactone 6-phosphate. beta-D-Glucose 6-phosphate + NADP+ <=> D-Glucono-1,5-lactone 6-phosphate + NADPH + H+ (R02736, EC 1.1.1.363, 1.1.1.49). Catalysed by glucose-6-phosphate 1-dehydrogenase: IE160_06345, IE160_07005. Alternatively: beta-D-Glucose 6-phosphate + NAD+ <=> D-Glucono-1,5-lactone 6-phosphate + NADH + H+ (R10907, EC 1.1.1.363). Catalysed by glucose-6-phosphate 1-dehydrogenase: IE160_06345, IE160_07005.
(2) D-Glucono-1,5-lactone 6-phosphate <=> 6-Phospho-D-gluconate. D-Glucono-1,5-lactone 6-phosphate + H2O <=> 6-Phospho-D-gluconate (R02035, EC 3.1.1.31). Catalysed by 6-phosphogluconolactonase: pgl (IE160_06335).
(3) 6-Phospho-D-gluconate <=> D-Ribulose 5-phosphate. 6-Phospho-D-gluconate + NADP+ <=> D-Ribulose 5-phosphate + CO2 + NADPH + H+ (R01528, EC 1.1.1.44). Catalysed by 6-phosphogluconate dehydrogenase: gndA (IE160_02710). Alternatively: 6-Phospho-D-gluconate + NAD+ <=> D-Ribulose 5-phosphate + CO2 + NADH + H+ (R10221, EC 1.1.1.343). Catalysed by 6-phosphogluconate dehydrogenase: gndA.
(4) D-Ribulose 5-phosphate <=> D-Xylulose 5-phosphate (R01529, EC 5.1.3.1). Catalysed by ribulose-phosphate 3-epimerase: rpe (IE160_06155).
(5) From the product of step 3: D-Ribulose 5-phosphate <=> D-Ribose 5-phosphate. D-Ribose 5-phosphate <=> D-Ribulose 5-phosphate (R01056, EC 5.3.1.6). Catalysed by ribose 5-phosphate isomerase B: IE160_08565.
(6) D-Ribose 5-phosphate + D-Xylulose 5-phosphate <=> Sedoheptulose 7-phosphate + D-Glyceraldehyde 3-phosphate. Sedoheptulose 7-phosphate + D-Glyceraldehyde 3-phosphate <=> D-Ribose 5-phosphate + D-Xylulose 5-phosphate (R01641, EC 2.2.1.1). Catalysed by transketolase: IE160_06360.
(7) Sedoheptulose 7-phosphate + D-Glyceraldehyde 3-phosphate <=> D-Erythrose 4-phosphate + D-Fructose 6-phosphate (R08575, EC 2.2.1.2). Catalysed by transaldolase: tal (IE160_06355).
(8) D-Erythrose 4-phosphate + D-Xylulose 5-phosphate <=> D-Fructose 6-phosphate + D-Glyceraldehyde 3-phosphate. D-Fructose 6-phosphate + D-Glyceraldehyde 3-phosphate <=> D-Erythrose 4-phosphate + D-Xylulose 5-phosphate (R01067, EC 2.2.1.1). Catalysed by transketolase: IE160_06360.
(9) D-Fructose 6-phosphate <=> alpha-D-Glucose 6-phosphate. alpha-D-Glucose 6-phosphate <=> D-Fructose 6-phosphate (R13199, EC 5.3.1.9). Catalysed by glucose-6-phosphate isomerase: IE160_06350.
(10) alpha-D-Glucose 6-phosphate <=> beta-D-Glucose 6-phosphate (R02739, EC 5.3.1.9). Catalysed by glucose-6-phosphate isomerase: IE160_06350.

[Reaction sequence 2 (genes listed for only part of it)]
(1) Oxaloacetate + Propanoyl-CoA <=> 2-Methylcitrate. 2-Methylcitrate + CoA <=> Propanoyl-CoA + Oxaloacetate + H2O (R00931, EC 2.3.3.5). Catalysed by 2-methylcitrate synthase: IE160_02520.
(2) 2-Methylcitrate <=> 2-Methyl-trans-aconitate. Reaction R11263.
(3) 2-Methyl-trans-aconitate <=> (Z)-But-2-ene-1,2,3-tricarboxylate. Reaction R11264.
Alternative to steps 2-3: 2-Methylcitrate <=> (Z)-But-2-ene-1,2,3-tricarboxylate. 2-Methylcitrate <=> (Z)-But-2-ene-1,2,3-tricarboxylate + H2O (R04424, EC 4.2.1.79). Catalysed by 2-methylcitrate dehydratase: IE160_02510.
(4) (Z)-But-2-ene-1,2,3-tricarboxylate <=> (2S,3R)-3-Hydroxybutane-1,2,3-tricarboxylate. (2S,3R)-3-Hydroxybutane-1,2,3-tricarboxylate <=> (Z)-But-2-ene-1,2,3-tricarboxylate + H2O (R04425, EC 4.2.1.99). Catalysed by aconitate hydratase A / 2-methylisocitrate dehydratase: acnA (IE160_05800).
(5) (2S,3R)-3-Hydroxybutane-1,2,3-tricarboxylate <=> Succinate. (2S,3R)-3-Hydroxybutane-1,2,3-tricarboxylate <=> Pyruvate + Succinate (R00409, EC 4.1.3.30). Catalysed by isocitrate/methylisocitrate lyase: aceA (IE160_00405); methylisocitrate lyase: prpB (IE160_02515).
(6) Succinate <=> Fumarate. Quinone + Succinate <=> Hydroquinone + Fumarate (R02164, EC 1.3.5.1). Catalysed by succinate dehydrogenase flavoprotein subunit: IE160_10270; succinate dehydrogenase iron-sulfur subunit: IE160_10275; succinate dehydrogenase cytochrome b subunit: sdhC (IE160_10260).
(7) Fumarate <=> (S)-Malate. (S)-Malate <=> Fumarate + H2O (R01082, EC 4.2.1.2). Catalysed by fumarate hydratase, class II: IE160_02880.
(8) (S)-Malate <=> Oxaloacetate. (S)-Malate + Quinone <=> Oxaloacetate + Hydroquinone (R00361, EC 1.1.5.4). Catalysed by malate dehydrogenase (quinone): IE160_10705.

[Reaction sequence 3]
(1) Acetyl-CoA <=> Acetyl phosphate. Acetyl-CoA + Orthophosphate <=> CoA + Acetyl phosphate (R00230, EC 2.3.1.8). Catalysed by phosphate acetyltransferase: pta (IE160_10755).
(2) Acetyl phosphate <=> Acetate. ATP + Acetate <=> ADP + Acetyl phosphate (R00315, EC 2.7.2.1). Catalysed by acetate kinase: IE160_10750.

[Reaction sequence 4 (genes listed for only part of it)]
(1) CO2 + D-Ribulose 1,5-bisphosphate <=> 3-Phospho-D-glycerate. Reaction R00024.
(2) 3-Phospho-D-glycerate <=> 3-Phospho-D-glyceroyl phosphate. ATP + 3-Phospho-D-glycerate <=> ADP + 3-Phospho-D-glyceroyl phosphate (R01512, EC 2.7.2.3). Catalysed by phosphoglycerate kinase: IE160_06315.
(3) 3-Phospho-D-glyceroyl phosphate <=> D-Glyceraldehyde 3-phosphate. D-Glyceraldehyde 3-phosphate + Orthophosphate + NAD+ <=> 3-Phospho-D-glyceroyl phosphate + NADH + H+ (R01061, EC 1.2.1.12). Catalysed by glyceraldehyde 3-phosphate dehydrogenase (phosphorylating): gap (IE160_06310).
(4) D-Glyceraldehyde 3-phosphate <=> Glycerone phosphate (R01015, EC 5.3.1.1). Catalysed by triosephosphate isomerase (TIM): IE160_06320.
(5) D-Glyceraldehyde 3-phosphate + Glycerone phosphate <=> D-Fructose 1,6-bisphosphate. D-Fructose 1,6-bisphosphate <=> Glycerone phosphate + D-Glyceraldehyde 3-phosphate (R01068, EC 4.1.2.13). Catalysed by fructose-bisphosphate aldolase, class II: fbaA (IE160_02935).
(6) D-Fructose 1,6-bisphosphate <=> D-Fructose 6-phosphate. D-Fructose 1,6-bisphosphate + H2O <=> D-Fructose 6-phosphate + Orthophosphate (R00762, EC 3.1.3.11). Catalysed by fructose-1,6-bisphosphatase II: glpX (IE160_02940).
(7) D-Fructose 6-phosphate + D-Glyceraldehyde 3-phosphate <=> D-Erythrose 4-phosphate + D-Xylulose 5-phosphate. Reaction R01067 (IE160_06360), as in step 8 of reaction sequence 1.
(8) D-Erythrose 4-phosphate + Glycerone phosphate <=> Sedoheptulose 1,7-bisphosphate. Sedoheptulose 1,7-bisphosphate <=> Glycerone phosphate + D-Erythrose 4-phosphate (R01829, EC 4.1.2.13). Catalysed by fructose-bisphosphate aldolase, class II: fbaA.
(9) From the product of step 7: D-Erythrose 4-phosphate + D-Fructose 6-phosphate <=> Sedoheptulose 7-phosphate + D-Glyceraldehyde 3-phosphate. Reaction R08575 (tal), as in step 7 of reaction sequence 1.
(10) From the product of step 8: Sedoheptulose 1,7-bisphosphate <=> Sedoheptulose 7-phosphate. Reaction R01845.
(11) Sedoheptulose 7-phosphate + D-Glyceraldehyde 3-phosphate <=> D-Ribose 5-phosphate + D-Xylulose 5-phosphate. Reaction R01641 (IE160_06360), as in step 6 of reaction sequence 1.
(12) D-Ribose 5-phosphate <=> D-Ribulose 5-phosphate. Reaction R01056 (IE160_08565), as in step 5 of reaction sequence 1.
(13) From the product of step 11: D-Xylulose 5-phosphate <=> D-Ribulose 5-phosphate. Reaction R01529 (rpe), as in step 4 of reaction sequence 1.
(14) D-Ribulose 5-phosphate <=> D-Ribulose 1,5-bisphosphate. Reaction R01523.

[Reaction sequence 5]
(1) 5-Amino-6-(1-D-ribitylamino)uracil <=> 5-Amino-5-(4-hydroxybenzyl)-6-(D-ribitylimino)-5,6-dihydrouracil. 5-Amino-6-(1-D-ribitylamino)uracil + L-Tyrosine + S-Adenosyl-L-methionine <=> 5-Amino-5-(4-hydroxybenzyl)-6-(D-ribitylimino)-5,6-dihydrouracil + Iminoglycine + L-Methionine + 5'-Deoxyadenosine (R12161, EC 2.5.1.147). Catalysed by FO synthase: IE160_09580.
(2) 5-Amino-5-(4-hydroxybenzyl)-6-(D-ribitylimino)-5,6-dihydrouracil <=> 7,8-Didemethyl-8-hydroxy-5-deazariboflavin. 5-Amino-5-(4-hydroxybenzyl)-6-(D-ribitylimino)-5,6-dihydrouracil + S-Adenosyl-L-methionine <=> 7,8-Didemethyl-8-hydroxy-5-deazariboflavin + Ammonia + L-Methionine + 5'-Deoxyadenosine (R12162, EC 4.3.1.32). Catalysed by FO synthase: IE160_09580.
(3) New starting compound: (2S)-2-Phospholactate <=> (2S)-Lactyl-2-diphospho-5'-guanosine. (2S)-2-Phospholactate + GTP <=> (2S)-Lactyl-2-diphospho-5'-guanosine + Diphosphate (R09397, EC 2.7.7.68). Catalysed by 2-phospho-L-lactate/phosphoenolpyruvate guanylyltransferase: cofC (IE160_09590).
(4) (2S)-Lactyl-2-diphospho-5'-guanosine + 7,8-Didemethyl-8-hydroxy-5-deazariboflavin <=> Coenzyme F420-0. 7,8-Didemethyl-8-hydroxy-5-deazariboflavin + (2S)-Lactyl-2-diphospho-5'-guanosine <=> Coenzyme F420-0 + GMP (R09398, EC 2.7.8.28). Catalysed by LPPG:FO 2-phospho-L-lactate transferase: cofD (IE160_09575).
(5) Coenzyme F420-0 <=> Coenzyme F420-1. Coenzyme F420-0 + GTP + L-Glutamate <=> Coenzyme F420-1 + GDP + Orthophosphate (R09399, EC 6.3.2.31). Catalysed by coenzyme F420-0:L-glutamate ligase / coenzyme F420-1:gamma-L-glutamate ligase: cofE (IE160_09615).
(6) Coenzyme F420-1 <=> Coenzyme F420. Coenzyme F420-1 + GTP + L-Glutamate <=> Coenzyme F420 + GDP + Orthophosphate (R09400, EC 6.3.2.34). Catalysed by coenzyme F420-0:L-glutamate ligase / coenzyme F420-1:gamma-L-glutamate ligase: cofE.

[Reaction sequence 6 (genes listed for only part of it)]
(1) Toluene <=> Benzylsuccinate. Reaction R05598.
(2) Benzylsuccinate <=> Benzylsuccinyl-CoA. Benzylsuccinate + Succinyl-CoA <=> Benzylsuccinyl-CoA + Succinate (R05588, EC 2.8.3.15). Catalysed by benzylsuccinate CoA-transferase BbsE subunit: IE160_04115; benzylsuccinate CoA-transferase BbsF subunit: IE160_04120.
(3) Benzylsuccinyl-CoA <=> E-Phenylitaconyl-CoA. Benzylsuccinyl-CoA + 2 Electron-transferring flavoprotein <=> E-Phenylitaconyl-CoA + 2 Reduced electron-transferring flavoprotein (R05584, EC 1.3.8.3). Catalysed by (R)-benzylsuccinyl-CoA dehydrogenase: IE160_04110.
(4) E-Phenylitaconyl-CoA <=> (2S)-[(R)-Hydroxy(phenyl)methyl]succinyl-CoA. E-Phenylitaconyl-CoA + H2O <=> (2S)-[(R)-Hydroxy(phenyl)methyl]succinyl-CoA (R05599, EC 4.2.1.180). Catalysed by (E)-benzylidenesuccinyl-CoA hydratase: IE160_04085.
(5) (2S)-[(R)-Hydroxy(phenyl)methyl]succinyl-CoA <=> (S)-2-Benzoylsuccinyl-CoA. Reaction R05575.
(6) (S)-2-Benzoylsuccinyl-CoA <=> Benzoyl-CoA. Reaction R05587.

[Further reactions]
Acetyl-CoA <=> Malonyl-CoA. ATP + Acetyl-CoA + HCO3- <=> ADP + Orthophosphate + Malonyl-CoA (R00742, EC 6.4.1.2). Catalysed by acetyl-CoA/propionyl-CoA/long-chain acyl-CoA carboxylase, biotin carboxylase, biotin carboxyl carrier protein: IE160_10155.
Propanoyl-CoA <=> (S)-Methylmalonyl-CoA. ATP + Propanoyl-CoA + HCO3- <=> ADP + Orthophosphate + (S)-Methylmalonyl-CoA (R01859, EC 6.4.1.3). Catalysed by acetyl-CoA/propionyl-CoA/long-chain acyl-CoA carboxylase, biotin carboxylase, biotin carboxyl carrier protein: IE160_10155; propionyl-CoA/long-chain acyl-CoA carboxylase carboxyl transferase subunit: IE160_10120.
Acetoacetyl-CoA <=> Acetyl-CoA. 2 Acetyl-CoA <=> CoA + Acetoacetyl-CoA (R00238, EC 2.3.1.16, 2.3.1.9). Catalysed by acetyl-CoA C-acetyltransferase: IE160_02610; acetyl-CoA acyltransferase: IE160_05815.
Catechol <=> 2-Hydroxymuconate semialdehyde. Catechol + Oxygen <=> 2-Hydroxymuconate semialdehyde (R00816, EC 1.13.11.2). Catalysed by catechol 2,3-dioxygenase: IE160_11835.
4-Methylcatechol <=> 2-Hydroxy-5-methyl-cis,cis-muconic semialdehyde. 4-Methylcatechol + Oxygen <=> 2-Hydroxy-5-methyl-cis,cis-muconic semialdehyde (R05295, EC 1.13.11.2). Catalysed by catechol 2,3-dioxygenase: IE160_11835.
Pyruvate <=> Oxaloacetate. ATP + Pyruvate + HCO3- <=> ADP + Orthophosphate + Oxaloacetate (R00344, EC 6.4.1.1). Catalysed by pyruvate carboxylase: IE160_06960.
Succinate <=> Succinyl-CoA. ATP + Succinate + CoA <=> ADP + Orthophosphate + Succinyl-CoA (R00405, EC 6.2.1.5). Catalysed by succinyl-CoA synthetase alpha subunit: sucD (IE160_01410); succinyl-CoA synthetase beta subunit: sucC (IE160_01405).
2-Oxoglutarate <=> Isocitrate. Isocitrate + NADP+ <=> 2-Oxoglutarate + CO2 + NADPH + H+ (R00267, EC 1.1.1.42). Catalysed by isocitrate dehydrogenase: IE160_01485.
Isocitrate <=> cis-Aconitate. Isocitrate <=> cis-Aconitate + H2O (R01900, EC 4.2.1.3). Catalysed by aconitate hydratase A / 2-methylisocitrate dehydratase: acnA.
cis-Aconitate <=> Citrate. Citrate <=> cis-Aconitate + H2O (R01325, EC 4.2.1.3). Catalysed by aconitate hydratase A / 2-methylisocitrate dehydratase: acnA.
Oxaloacetate + Acetyl-CoA <=> Citrate. Citrate + CoA <=> Acetyl-CoA + H2O + Oxaloacetate (R00351, EC 2.3.3.1, 2.3.3.5). Catalysed by citrate synthase: IE160_03660; 2-methylcitrate synthase: IE160_02520.
Isocitrate <=> Oxalosuccinate. Isocitrate + NADP+ <=> Oxalosuccinate + NADPH + H+ (R01899, EC 1.1.1.42). Catalysed by isocitrate dehydrogenase: IE160_01485.
Oxalosuccinate <=> 2-Oxoglutarate. Oxalosuccinate <=> 2-Oxoglutarate + CO2 (R00268, EC 1.1.1.42). Catalysed by isocitrate dehydrogenase: IE160_01485.
2-Oxoglutarate <=> L-Glutamate. L-Glutamate + NADP+ + H2O <=> 2-Oxoglutarate + Ammonia + NADPH + H+ (R00248, EC 1.4.1.13, 1.4.1.4). Catalysed by glutamate dehydrogenase (NADP+): gdhA (IE160_00570); glutamate synthase (NADPH) large chain: gltB (IE160_06220); glutamate synthase (NADPH) small chain: IE160_06225.
5-Aminopentanoate <=> 5-Oxopentanoate. 5-Aminopentanoate + 2-Oxoglutarate <=> 5-Oxopentanoate + L-Glutamate (R02274, EC 2.6.1.48). Catalysed by 4-aminobutyrate aminotransferase / (S)-3-amino-2-methylpropionate transaminase / 5-aminovalerate transaminase: gabT (IE160_03880), gabT (IE160_04685).
5-Oxopentanoate <=> Glutarate. 5-Oxopentanoate + NAD+ + H2O <=> Glutarate + NADH + H+ (R02401, EC 1.2.1.20). Catalysed by succinate-semialdehyde dehydrogenase / glutarate-semialdehyde dehydrogenase: IE160_03885, IE160_07040, IE160_10435.
Glutaryl-CoA <=> Crotonoyl-CoA. Glutaryl-CoA + Electron-transferring flavoprotein <=> Crotonoyl-CoA + Reduced electron-transferring flavoprotein + CO2 (R02488, EC 1.3.8.6). Catalysed by glutaryl-CoA dehydrogenase: IE160_09825.
Glycine <=> L-Serine. 5,10-Methylenetetrahydrofolate + Glycine + H2O <=> Tetrahydrofolate + L-Serine (R00945, EC 2.1.2.1). Catalysed by glycine hydroxymethyltransferase: IE160_01540.
D-Glycerate <=> 2-Phospho-D-glycerate. D-Glycerate + ATP <=> 2-Phospho-D-glycerate + ADP (R08572, EC 2.7.1.165). Catalysed by glycerate 2-kinase: IE160_10795.
2-Phospho-D-glycerate <=> Phosphoenolpyruvate. 2-Phospho-D-glycerate <=> Phosphoenolpyruvate + H2O (R00658, EC 4.2.1.11). Catalysed by enolase 1/2/3: eno (IE160_02765).
(3S)-3-Hydroxyadipyl-CoA <=> 3-Oxoadipyl-CoA. (3S)-3-Hydroxyadipyl-CoA + NAD+ <=> 3-Oxoadipyl-CoA + NADH + H+ (R06941, EC 1.1.1.157). Catalysed by 3-hydroxybutyryl-CoA dehydrogenase: IE160_04065.
3-Oxoadipyl-CoA <=> Succinyl-CoA. Succinyl-CoA + Acetyl-CoA <=> CoA + 3-Oxoadipyl-CoA (R00829, EC 2.3.1.16). Catalysed by acetyl-CoA acyltransferase: IE160_05815.
Acetate <=> Acetyl-CoA. ATP + Acetate + CoA <=> AMP + Diphosphate + Acetyl-CoA (R00235, EC 6.2.1.1). Catalysed by acetyl-CoA synthetase: acs (IE160_01615).
10-Formyltetrahydrofolate <=> 5,10-Methenyltetrahydrofolate. 5,10-Methenyltetrahydrofolate + H2O <=> 10-Formyltetrahydrofolate + H+ (R01655, EC 3.5.4.9). Catalysed by methylenetetrahydrofolate dehydrogenase (NADP+) / methenyltetrahydrofolate cyclohydrolase: IE160_01545.
5,10-Methenyltetrahydrofolate <=> 5,10-Methylenetetrahydrofolate. 5,10-Methylenetetrahydrofolate + NADP+ <=> 5,10-Methenyltetrahydrofolate + NADPH (R01220, EC 1.5.1.5). Catalysed by methylenetetrahydrofolate dehydrogenase (NADP+) / methenyltetrahydrofolate cyclohydrolase: IE160_01545.
L-Aspartate <=> 4-Phospho-L-aspartate. ATP + L-Aspartate <=> ADP + 4-Phospho-L-aspartate (R00480, EC 2.7.2.4). Catalysed by aspartate kinase: IE160_10730.
4-Phospho-L-aspartate <=> L-Aspartate 4-semialdehyde. L-Aspartate 4-semialdehyde + Orthophosphate + NADP+ <=> 4-Phospho-L-aspartate + NADPH + H+ (R02291, EC 1.2.1.11). Catalysed by aspartate-semialdehyde dehydrogenase: IE160_10725.
Ascorbate <=> L-Ascorbate 6-phosphate. Protein N(pi)-phospho-L-histidine + Ascorbate <=> Protein histidine + L-Ascorbate 6-phosphate (R07671, EC 2.7.1.194). Catalysed by ascorbate PTS system EIIA or EIIAB component: IE160_10195; ascorbate PTS system EIIB component: IE160_10190.
L-Ribulose 5-phosphate <=> D-Xylulose 5-phosphate (R05850, EC 5.1.3.4). Catalysed by L-ribulose-5-phosphate 4-epimerase: IE160_10850.
3-Oxopropanoate <=> Acetyl-CoA. 3-Oxopropanoate + CoA + NAD+ <=> Acetyl-CoA + CO2 + NADH + H+ (R00705, EC 1.2.1.18, 1.2.1.27). Catalysed by malonate-semialdehyde dehydrogenase (acetylating) / methylmalonate-semialdehyde dehydrogenase: IE160_03085.
3-Oxopropanoate <=> Acetyl-CoA. 3-Oxopropanoate + CoA + NADP+ <=> Acetyl-CoA + CO2 + NADPH + H+ (R00706, EC 1.2.1.18). Catalysed by malonate-semialdehyde dehydrogenase (acetylating) / methylmalonate-semialdehyde dehydrogenase: IE160_03085.
D-Fructose 6-phosphate <=> D-Fructose 1,6-bisphosphate. ATP + D-Fructose 6-phosphate <=> ADP + D-Fructose 1,6-bisphosphate (R00756, EC 2.7.1.11). Catalysed by 6-phosphofructokinase 2: IE160_00530; ATP-dependent phosphofructokinase / diphosphate-dependent phosphofructokinase: IE160_00350.
Acetaldehyde <=> Acetate. Acetaldehyde + NAD+ + H2O <=> Acetate + NADH + H+ (R00710, EC 1.2.1.3). Catalysed by aldehyde dehydrogenase (NAD+): IE160_05240.
Glycolate <=> Glyoxylate. Glycolate + Oxygen <=> Glyoxylate + Hydrogen peroxide (R00475, EC 1.1.3.15). Catalysed by glycolate dehydrogenase FAD-linked subunit: IE160_07030.
Glycolate <=> Glyoxylate. Glycolate + Acceptor <=> Glyoxylate + Reduced acceptor (R00476, EC 1.1.99.14). Catalysed by glycolate dehydrogenase FAD-linked subunit: IE160_07030.
(S)-Malate <=> Glyoxylate. (S)-Malate + CoA <=> Acetyl-CoA + H2O + Glyoxylate (R00472, EC 2.3.3.9). Catalysed by malate synthase: aceB (IE160_00410).
Pyruvate <=> Phosphoenolpyruvate. ATP + Pyruvate <=> ADP + Phosphoenolpyruvate (R00200, EC 2.7.1.40). Catalysed by pyruvate kinase: pyk (IE160_06230).
Phosphoenolpyruvate <=> Enolpyruvoyl-2-diphospho-5'-guanosine. Phosphoenolpyruvate + GTP <=> Enolpyruvoyl-2-diphospho-5'-guanosine + Diphosphate (R12646, EC 2.7.7.105). Catalysed by 2-phospho-L-lactate/phosphoenolpyruvate guanylyltransferase: cofC.
Enolpyruvoyl-2-diphospho-5'-guanosine + 7,8-Didemethyl-8-hydroxy-5-deazariboflavin <=> Dehydro coenzyme F420-0. Enolpyruvoyl-2-diphospho-5'-guanosine + 7,8-Didemethyl-8-hydroxy-5-deazariboflavin <=> GMP + Dehydro coenzyme F420-0 (R12648, EC 2.7.8.28). Catalysed by LPPG:FO 2-phospho-L-lactate transferase: cofD.

Name of this pathway: Microbial metabolism in diverse environments - Chryseoglobus sp. 28M-23
KEGG pathway chre01120
Class: Pathway map
